191610.3 (emmamglass/ProbioticsAndWomensHealth): Nicotinate and nicotinamide metabolism
Organism: Corynebacterium atypicum
17 reactions and 20 genes.
The model file names no subsystems; reactions are grouped by the subsystem or pathway that their identifiers have in BiGG, VMH, KEGG or MetaCyc, so a group may be only a fragment of its pathway.
The model names genes by KEGG entries, such as cax:CATYP_02880. These are probably homologs, not this organism's own genes.

1. NAD diphosphatase (rxn38181_c), EC 3.6.1.22, 3.6.1.9
   H2O + NAD -> AMP + 2 H+ + Nicotinamide ribonucleotide  (cytosol)
   Genes: cax:CATYP_02880 or mpa:MAP_3299c

2. Atp:Nicotinamide-Nucleotide Adenylyltransferase, Nucleus (rxn35311_c), EC 2.7.7.1, 2.7.7.18
   Nicotinamide ribonucleotide + ATP <-> NAD + PPi  (cytosol)
   Genes: ntp:CRH09_10505 or mul:MUL_3692

3. Nicotinamide ribonucleotide phosphohydrolase (rxn30860_c), EC 3.1.3.5
   H2O + Nicotinamide ribonucleotide <-> N-Ribosylnicotinamide + Phosphate  (cytosol)
   Genes: bln:Blon_2163 or bana:BARAN1_0251

4. N-ribosylnicotinamide ribohydrolase (rxn15165_c), EC 3.2.2.-, 3.2.2.1
   H2O + N-Ribosylnicotinamide -> beta-D-Ribofuranose + H+ + Nicotinamide  (cytosol)
   Genes: cku:UL82_03785 or chn:A605_10090 or cax:CATYP_04210

5. Nicotinamidase (rxn38280_c), EC 3.5.1.19, 3.5.1.4
   Nicotinamide + H2O <-> NH3 + Niacin  (cytosol)
   Genes: ton:TON_1968 or cax:CATYP_08415

6. Nicotinate D-ribonucleoside:orthophosphate ribosyltransferase (rxn01647_c), EC 2.4.2.1
   Nicotinate D-ribonucleoside + Phosphate <-> H+ + Niacin + Ribose 1-phosphate  (cytosol)
   Genes: cut:CUTER_06905

7. Nicotinate Phosphoribosyltransferase (rxn31946_c), EC 2.4.2.11
   PPi + Nicotinate ribonucleotide <-> PRPP + Niacin  (cytosol)
   Genes: cax:CATYP_08495 or aaxa:NCTC10138_01451

8. N-Ribosylnicotinamide:orthophosphate ribosyltransferase (rxn01646_c), EC 2.4.2.1
   Phosphate + N-Ribosylnicotinamide <-> H+ + Nicotinamide + Ribose 1-phosphate  (cytosol)
   Genes: cut:CUTER_06905

9. Nicotinamide-D-ribonucleotide amidohydrolase (rxn01669_c), EC 3.5.1.42
   H2O + Nicotinamide ribonucleotide <-> NH3 + Nicotinate ribonucleotide  (cytosol)
   Genes: cfk:CFRA_07180

10. Atp:Nicotinamide-Nucleotide Adenylyltransferase, Nucleus (rxn35310_c), EC 2.7.7.1, 2.7.7.18
   ATP + Nicotinate ribonucleotide -> Deamido-NAD + PPi  (cytosol)
   Genes: ntp:CRH09_10505 or mul:MUL_3692

11. Deamino-NAD+ nucleotidohydrolase (rxn02154_c), EC 3.6.1.22, 3.6.1.9
   H2O + Deamido-NAD <-> AMP + 2 H+ + Nicotinate ribonucleotide  (cytosol)
   Genes: cax:CATYP_02880 or mpa:MAP_3299c

12. Nicotinate D-ribonucleotide phosphohydrolase (rxn02400_c), EC 3.1.3.5
   H2O + Nicotinate ribonucleotide -> Nicotinate D-ribonucleoside + Phosphate  (cytosol)
   Genes: bln:Blon_2163 or bana:BARAN1_0251

13. Nad(+) Synthetase (rxn32216_c), EC 6.3.1.5, 6.3.5.1
   ATP + NH3 + Deamido-NAD -> NAD + PPi + AMP + 2 H+  (cytosol)
   Genes: cax:CATYP_08550

14. L-aspartate:NADP+ oxidoreductase (deaminating) (rxn05117_c), EC 1.4.1.21
   NADP + L-Aspartate <-> Iminoaspartate + NADPH + H+  (cytosol)
   Genes: ldn:H9L06_04415

15. L-aspartate:NAD+ oxidoreductase (deaminating) (rxn05119_c), EC 1.4.1.21
   NAD + L-Aspartate <-> NADH + H+ + Iminoaspartate  (cytosol)
   Genes: ldn:H9L06_04415

16. Nad(P)(+) Transhydrogenase (B-Specific) (rxn32580_c), EC 1.6.1.1, 1.6.1.2, 1.6.1.3
   NAD + NADPH <-> NADH + NADP  (cytosol)
   Genes: cax:CATYP_07690 or cax:CATYP_07685

17. Rxnbwi-19.X (rxn38696_c), EC 2.7.1.23
   ATP + NAD <-> NADP + ADP + H+  (cytosol)
   Genes: cax:CATYP_05640